Cystobacter fuscus strain DSM 52655 (danielriosgarza/state_of_the_art_gapfilling): Galactose metabolism
Organism: Cystobacter fuscus
4 reactions and 16 genes.
The model file names no subsystems; reactions are grouped by the subsystem or pathway that their identifiers have in BiGG, VMH, KEGG or MetaCyc, so a group may be only a fragment of its pathway.

1. ATP:D-tagatose-6-phosphate 1-phosphotransferase, EC 2.7.1.11, 2.7.1.144, 2.7.1.56
   ATP + D-Tagatose 6-phosphate <-> ADP + H+ + D-Tagatose 1,6-biphosphate  (cytosol)
   Genes: 43_._3_._peg_._627

2. UDPglucose 4-epimerase, EC 5.1.3.2
   UDP-glucose <-> UDP-galactose  (cytosol)
   Genes: 43_._3_._peg_._2602 or 43_._3_._peg_._1286 or 43_._3_._peg_._4781 or 43_._3_._peg_._1383 or 43_._3_._peg_._5848 or 43_._3_._peg_._7404 or 43_._3_._peg_._5841 or 43_._3_._peg_._9781 or 43_._3_._peg_._4518 or 43_._3_._peg_._9228 or 43_._3_._peg_._5852 or 43_._3_._peg_._7830 or 43_._3_._peg_._4819

3. sucrose glucohydrolase, EC 3.2.1.10, 3.2.1.20, 3.2.1.48
   H2O + Sucrose -> D-Glucose + D-Fructose  (cytosol)
   Genes: 43_._3_._peg_._8900

4. ATP:D-galactose 1-phosphotransferase, EC 2.7.1.6
   ATP + Galactose <-> ADP + H+ + D-Galactose 1-phosphate  (cytosol)
   Genes: 43_._3_._peg_._7365